BF_SR_Cellulose (itsamit/BovineGut): Methane metabolism
Organism: an organism or community that the file does not name
7 reactions and 14 genes.
The model file names no subsystems; reactions are grouped by the subsystem or pathway that their identifiers have in BiGG, VMH, KEGG or MetaCyc, so a group may be only a fragment of its pathway.

- 3-Sulfopyruvate + H+ <=> CO2 + Sulfoacetaldehyde in the c0sr. sulfopyruvate carboxy-lyase (EC 4.1.1.79), encoded by fig|6666666.1104745.peg.1808.
- D-fructose-6-phosphate + ATP <=> D-fructose-1,6-bisphosphate + ADP + H+ in the c0sr. ATP:D-fructose-6-phosphate 1-phosphotransferase (EC 2.7.1.11), encoded by fig|6666666.1104745.peg.2114 or fig|6666666.1104745.peg.1964.
- H2O + D-fructose-1,6-bisphosphate => Phosphate + D-fructose-6-phosphate in the c0sr. D-Fructose-1,6-bisphosphate 1-phosphohydrolase (EC 3.1.3.11), encoded by fig|6666666.1104745.peg.1858 or fig|6666666.1104745.peg.127 or fig|6666666.1104745.peg.2588.
- D-fructose-1,6-bisphosphate <=> Glycerone-phosphate + Glyceraldehyde3-phosphate in the c0sr. D fructose 1 6 bisphosphate D glyceraldehyde 3 phosphate lyase glycerone phosphate forming (EC 4.1.2.13), encoded by fig|6666666.1104745.peg.2557.
- D-fructose-6-phosphate + ATP <=> D-fructose-1,6-bisphosphate + ADP + H+ in the c0bf. ATP:D-fructose-6-phosphate 1-phosphotransferase (EC 2.7.1.11), encoded by fig|6666666.1032887.peg.3004 or fig|6666666.1032887.peg.1574 or fig|6666666.1032887.peg.3911.
- H2O + D-fructose-1,6-bisphosphate => Phosphate + D-fructose-6-phosphate in the c0bf. D-Fructose-1,6-bisphosphate 1-phosphohydrolase (EC 3.1.3.11), encoded by fig|6666666.1032887.peg.586 or fig|6666666.1032887.peg.2665.
- D-fructose-1,6-bisphosphate <=> Glycerone-phosphate + Glyceraldehyde3-phosphate in the c0bf. D fructose 1 6 bisphosphate D glyceraldehyde 3 phosphate lyase glycerone phosphate forming (EC 4.1.2.13), encoded by fig|6666666.1032887.peg.2566 or fig|6666666.1032887.peg.2882.

Genes: fig|6666666.1104745.peg.2114, fig|6666666.1104745.peg.1964, fig|6666666.1104745.peg.1858, fig|6666666.1104745.peg.127, fig|6666666.1104745.peg.2588, fig|6666666.1104745.peg.2557, fig|6666666.1104745.peg.1808, fig|6666666.1032887.peg.3004, fig|6666666.1032887.peg.1574, fig|6666666.1032887.peg.3911, fig|6666666.1032887.peg.586, fig|6666666.1032887.peg.2665, fig|6666666.1032887.peg.2566, fig|6666666.1032887.peg.2882